Tetrahydrobiopterin metabolism in Escherichia coli 2735000
Subsystem of AGORA2 Escherichia coli 2735000, a genome-scale metabolic model of Escherichia coli 2735000, version 2.01. It holds 3 reactions and 2 genes.

reaction | equation | compartment | EC | gene rule | PMID
6, 7-Dihydropteridine Reductase | 6,7-dihydrobiopterin + H+ + NADH → NAD+ + 5,6,7,8-tetrahydrobiopterin | cytosol | 1.5.1.34 | EC2735000_RS02805 | -
GTP Cyclohydrolase I | GTP + H2O → 7,8-dihydroneopterin 3-triphosphate(4-) + Formate + H+ | cytosol | 3.5.4.16 | 1116008.3.2338_1.peg | -
NADPH:6, 7-Dihydropteridine Oxidoreductase Ec:1.5.1.34 | 6,7-dihydrobiopterin + H+ + NADPH → NADP+ + 5,6,7,8-tetrahydrobiopterin | cytosol | - | EC2735000_RS02805 | -

Genes: EC2735000_RS02805, 1116008.3.2338_1.peg